One subsystem of combined_model (LewisLabUCSD/celegans_reconciliation), a genome-scale metabolic model of an organism or community that the file does not name: 24 reactions and 40 genes.

1. Palmitoyl-CoA:L-serine C-palmitoyltransferase (decarboxylating)
   H+ + L-Serine + Palmitoyl-CoA (n-C16:0CoA) => CO2 + CoA + 3-Dehydrosphinganine  (cytosol)
   Genes: sptl-1 or sptl-2 or sptl-3

2. 3-dehydrosphinganine reductase
   H+ + NADPH + 3-Dehydrosphinganine => NADP+ + Sphinganine  (cytosol)
   Genes: TBD

3. acyl-CoA:sphingosine N-acyltransferase
   R total Coenzyme A + Sphinganine <=> H+ + CoA + dihydroceramide  (cytosol)
   Genes: hyl-1 or hyl-2 or lagr-1

4. N-acylsphingosine amidohydrolase
   H2O + dihydroceramide => R total + Sphinganine  (cytosol)
   Genes: W02F12.2

5. sphinganine kinase
   ATP + Sphinganine => ADP + H+ + Sphinganine 1-phosphate  (cytosol)
   Genes: sphk-1

6. Sphinganine-1-phosphate pamlmitaldehyde-lyase
   Sphinganine 1-phosphate => Ethanolamine phosphate + Hexadecanal  (cytosol)
   Genes: spl-1 or tag-38

7. Sphinganine 1-phosphate phosphohydrolase
   H2O + Sphinganine 1-phosphate => Phosphate + Sphinganine  (cytosol)
   Genes: F13E6.5 or F53C3.13 or T28D9.3

8. sphingolipid delta-4 desaturase
   H+ + NADPH + O2 + dihydroceramide => 2 H2O + NADP+ + ceramide  (cytosol)
   Genes: F33D4.4 or ttm-5

9. Acyl-CoA:sphingosine N-acyltransferase
   R total Coenzyme A + Sphingosine <=> H+ + CoA + ceramide  (cytosol)
   Genes: hyl-1 or hyl-2 or lagr-1

10. N-Acylsphingosine amidohydrolase
   H2O + ceramide => R total + Sphingosine  (cytosol)
   Genes: W02F12.2 or (F27E5.1 or asah-1)

11. sphingosine kinase
   ATP + Sphingosine => ADP + H+ + Sphingosine 1-phosphate  (cytosol)
   Genes: sphk-1

12. sphingosine-1-phosphate palmitaldehyde-lyase (phosphoethanolamine-forming)
   Sphingosine 1-phosphate => Ethanolamine phosphate + Hexadecenal  (cytosol)
   Genes: spl-1 or tag-38

13. Sphingosine 1-phosphate phosphohydrolase
   H2O + Sphingosine 1-phosphate => Phosphate + Sphingosine  (cytosol)
   Genes: F13E6.5 or F53C3.13 or T28D9.3

14. ceramide:phosphatidylcholine cholinephosphotransferase
   Phosphatidylcholine + ceramide => diacylglycerol (phospholipids) + Sphingomyelin  (cytosol)
   Genes: W07E6.3 or sms-1 or sms-2 or sms-3

15. Sphingomyelin cholinephosphohydrolase
   H2O + Sphingomyelin => H+ + Choline phosphate + ceramide  (cytosol)
   Genes: (asm-1 or asm-2 or asm-3) or T27F6.6 or R05D11.9

16. ATP:ceramide 1-phosphotransferase
   ATP + ceramide => ADP + H+ + ceramide 1-phosphate  (cytosol)
   Genes: T10B11.2

17. Ceramide 1-phosphate phosphohydrolase
   H2O + ceramide 1-phosphate => Phosphate + ceramide  (cytosol)
   Genes: F13E6.5 or F53C3.13 or T28D9.3

18. UDP-glucose:N-acylsphingosine D-glucosyltransferase
   UDPglucose + ceramide => H+ + UDP + glucocerebroside  (cytosol)
   Genes: cgt-1 or cgt-2 or cgt-3

19. D-Glucosyl-N-acylsphingosine glucohydrolase
   H2O + glucocerebroside => D-Glucose + ceramide  (cytosol)
   Genes: (R08F11.1 or hpo-13) or (gba-1 or gba-2 or gba-3 or gba-4)

20. UDP-alpha-D-galactose:N-acylsphingosine D-galactosyltransferase
   UDPgalactose + ceramide <=> H+ + UDP + galactocerebroside  (cytosol)
   Genes: TBD

21. D-galactosyl-N-acylsphingosine galactohydrolase
   H2O + galactocerebroside => D-Galactose + ceramide  (cytosol)
   Genes: C29E4.10

22. beta-D-Galactosyl-1,4-beta-D-glucosylceramide galactohydrolase
   H2O + galactosyl glucosyl ceramide <=> D-Galactose + glucocerebroside  (cytosol)
   Genes: T19B10.3 or H22K11.2

23. Acyl-CoA:sphingosylphosphorylcholine N-acyltransferase
   R total Coenzyme A + sphingosylphosphorylcholine <=> H+ + CoA + Sphingomyelin  (cytosol)
   Genes: hyl-1 or hyl-2 or lagr-1

24. sphingolipid delta-4 desaturase
   H+ + NADH + O2 + dihydroceramide => 2 H2O + NAD+ + ceramide  (cytosol)
   Genes: F33D4.4 or ttm-5

Genes: sptl-1, sptl-2, sptl-3, hyl-1, hyl-2, lagr-1, W02F12.2, F33D4.4, ttm-5, F27E5.1, asah-1, W07E6.3, sms-1, sms-2, sms-3, asm-1, asm-2, asm-3, T27F6.6, R05D11.9, T10B11.2, F13E6.5, F53C3.13, T28D9.3, cgt-1, cgt-2, cgt-3, R08F11.1, hpo-13, gba-1, gba-2, gba-3, gba-4, spl-1, tag-38, sphk-1, TBD, C29E4.10, T19B10.3, H22K11.2

Subsystem: Sphingolipid metabolism